inosine-5'-phosphate biosynthesis II in an organism or community that the file does not name
Subsystem of model_rs_dm (Subasree514/Flux_Simulations), a genome-scale metabolic model of an organism or community that the file does not name. It holds 4 reactions.

1. SAICARSYN-RXN:Phosphoribosylaminoimidazole-succinocarboxamide synthetase, EC 6.3.2.6
   ATP + L-ASPARTATE + PHOSPHORIBOSYL-CARBOXY-AMINOIMIDAZOLE => ADP + H+ + P-RIBOSYL-4-SUCCCARB-AMINOIMIDAZOLE + Pi  (plastid)

2. AICARSYN-RXN:Adenylosuccinate lyase, EC 4.3.2.2
   P-RIBOSYL-4-SUCCCARB-AMINOIMIDAZOLE => AICAR + Fumarate  (plastid)

3. AICARTRANSFORM-RXN:Phosphoribosylaminoimidazolecarboxamide formyltransferase, EC 2.1.2.3
   10-FORMYL-THF + AICAR => PHOSPHORIBOSYL-FORMAMIDO-CARBOXAMIDE + Tetrahydrofolate  (plastid)

4. IMPCYCLOHYDROLASE-RXN:NIL, EC 3.5.4.10
   PHOSPHORIBOSYL-FORMAMIDO-CARBOXAMIDE => IMP + H2O  (plastid)